Cardiolipin Biosynthesis CL(18:2(9Z,12Z)/16:0/18:2(9Z,12Z)/20:4(5Z,8Z,11Z,14Z)) (SMP0029272, PW030149)

Organism: Homo sapiens
Category: Metabolic

Summary
Cardiolipin (CL) is an important component of the inner mitochondrial membrane where it constitutes about 20% of the total lipid composition. It is essential for the optimal function of numerous enzymes that are involved in mitochondrial energy metabolism. (Wikipedia) Cardiolipin biosynthesis occurs mainly in the mitochondria, but there also exists an alternative synthesis route for CDP-diacylglycerol that takes place in the endoplasmic reticulum. This second route may supplement this pathway. All membrane-localized enzymes are coloured dark green in the image. First, dihydroxyacetone phosphate (or glycerone phosphate) from glycolysis is used by the cytosolic enzyme glycerol-3-phosphate dehydrogenase [NAD(+)] to synthesize sn-glycerol 3-phosphate. Second, the mitochondrial outer membrane enzyme glycerol-3-phosphate acyltransferase esterifies an acyl-group to the sn-1 position of sn-glycerol 3-phosphate to form 1-acyl-sn-glycerol 3-phosphate (lysophosphatidic acid or LPA). Third, the enzyme 1-acyl-sn-glycerol-3-phosphate acyltransferase converts LPA into phosphatidic acid (PA or 1,2-diacyl-sn-glycerol 3-phosphate) by esterifying an acyl-group to the sn-2 position of the glycerol backbone. PA is then transferred to the inner mitochondrial membrane to continue cardiolipin synthesis. Fourth, magnesium-dependent phosphatidate cytidylyltransferase catalyzes the conversion of PA into CDP-diacylglycerol. Fifth, CDP-diacylglycerol--glycerol-3-phosphate 3-phosphatidyltransferase synthesizes phosphatidylglycerophosphate (PGP). Sixth, phosphatidylglycerophosphatase and protein-tyrosine phosphatase dephosphorylates PGP to form phosphatidylglycerol (PG). Last, cardiolipin synthase catalyzes the synthesis of cardiolipin by transferring a phosphatidyl group from a second CDP-diacylglycerol to PG. It requires a divalent metal cation cofactor.

Proteins
Phosphatidate cytidylyltransferase 2 (CDS2, O95674); Cardiolipin synthase (CRLS1, Q9UJA2); CDP-diacylglycerol--glycerol-3-phosphate 3-phosphatidyltransferase, mitochondrial (PGS1, Q32NB8); Glycerol-3-phosphate acyltransferase 1, mitochondrial (GPAM, Q9HCL2); Glycerol-3-phosphate dehydrogenase [NAD(+)], cytoplasmic (GPD1, P21695); Phosphatidylglycerophosphatase and protein-tyrosine phosphatase 1 (PTPMT1, Q8WUK0); 1-acyl-sn-glycerol-3-phosphate acyltransferase epsilon (AGPAT5, Q9NUQ2)

Metabolites
CDP-DG(18:2(9Z,12Z)/16:0); CDP-DG(18:2(9Z,12Z)/20:4(5Z,8Z,11Z,14Z)); CL(18:2(9Z,12Z)/16:0/18:2(9Z,12Z)/20:4(5Z,8Z,11Z,14Z)); Coenzyme A; Cytidine monophosphate; Cytidine triphosphate; Dihydroxyacetone phosphate; Glycerol 3-phosphate; Hydrogen Ion; LPA(18:2(9Z,12Z)/0:0); Linoleoyl-CoA; NAD; NADH; PA(18:2(9Z,12Z)/16:0); PG(18:2(9Z,12Z)/16:0); PGP(18:2(9Z,12Z)/16:0); Palmityl-CoA; Phosphate; Pyrophosphate; Water

Steps
1. NADH + Dihydroxyacetone phosphate + Hydrogen Ion => NAD + Glycerol 3-phosphate; catalysed by Glycerol-3-phosphate dehydrogenase [NAD(+)], cytoplasmic (GPD1)
2. Linoleoyl-CoA + Glycerol 3-phosphate => Coenzyme A + LPA(18:2(9Z,12Z)/0:0); catalysed by Glycerol-3-phosphate acyltransferase 1, mitochondrial (GPAM)
3. Palmityl-CoA + LPA(18:2(9Z,12Z)/0:0) => Coenzyme A + PA(18:2(9Z,12Z)/16:0); catalysed by 1-acyl-sn-glycerol-3-phosphate acyltransferase epsilon (AGPAT5)
4. Cytidine triphosphate + PA(18:2(9Z,12Z)/16:0) => CDP-DG(18:2(9Z,12Z)/16:0) + Pyrophosphate; catalysed by Phosphatidate cytidylyltransferase 2 (CDS2); EC 2.7.7.41
5. CDP-DG(18:2(9Z,12Z)/16:0) + Glycerol 3-phosphate => Cytidine monophosphate + PGP(18:2(9Z,12Z)/16:0); catalysed by CDP-diacylglycerol--glycerol-3-phosphate 3-phosphatidyltransferase, mitochondrial (PGS1); EC 2.7.8.5
6. Water + PGP(18:2(9Z,12Z)/16:0) => PG(18:2(9Z,12Z)/16:0) + Phosphate; catalysed by Phosphatidylglycerophosphatase and protein-tyrosine phosphatase 1 (PTPMT1)
7. CDP-DG(18:2(9Z,12Z)/20:4(5Z,8Z,11Z,14Z)) + PG(18:2(9Z,12Z)/16:0) => Cytidine monophosphate + CL(18:2(9Z,12Z)/16:0/18:2(9Z,12Z)/20:4(5Z,8Z,11Z,14Z)); catalysed by Cardiolipin synthase (CRLS1)

Linked pathways
Glycolysis via Dihydroxyacetone phosphate

References
PMID 16678169, PMID 21173190, PMID 22409430, PMID 18238778, PMID 16460752, PMID 24549054, PMID 7772607, PMID 14702039, PMID 17974005